A KEGG organism pathway
Organism: Azoarcus sp. KH32C (Prokaryotes > Bacteria > Betaproteobacteria > Azoarcus)
Genes are placed on KEGG's reference pathway by orthology. The organism may not use every step.

Reactions
* 4-Maleylacetoacetate <=> 4-Fumarylacetoacetate (R03181, EC 5.2.1.2). Catalysed by maleylacetoacetate isomerase: nagL (AZKH_4359).
* 4-Fumarylacetoacetate => Fumarate + Acetoacetate. Acetoacetate + Fumarate <=> 4-Fumarylacetoacetate + H2O (R01364, EC 3.7.1.2). Catalysed by fumarylacetoacetate (FAA) hydrolase: AZKH_2693, AZKH_4360.
* Lactoyl-CoA => (S)-Lactate. Lactoyl-CoA + Acetate <=> (S)-Lactate + Acetyl-CoA (R05508, EC 2.8.3.1). Catalysed by propionate CoA-transferase: AZKH_2020, AZKH_p0529.
* Acrylamide => Acrylic acid. Acrylic acid + Ammonia <=> Acrylamide + H2O (R05551, EC 3.5.1.4). Catalysed by amidase: AZKH_p0016.
* Phenylacetaldehyde => Phenylacetic acid. Phenylacetaldehyde + NAD+ + H2O <=> Phenylacetic acid + NADH + H+ (R02536, EC 1.2.1.39). Catalysed by phenylacetaldehyde dehydrogenase: gabD (AZKH_3024), betB (AZKH_p0022).
* 2-Phenylacetamide => Phenylacetic acid. 2-Phenylacetamide + H2O <=> Phenylacetic acid + Ammonia (R02540, EC 3.5.1.4). Catalysed by amidase: AZKH_p0016.
* Phenylacetonitrile => Phenylacetic acid. Phenylacetonitrile + 2 H2O <=> Phenylacetic acid + Ammonia (R07855, EC 3.5.5.1). Catalysed by nitrilase: AZKH_2480.

Name of this pathway: Styrene degradation - Azoarcus sp. KH32C
KEGG pathway aza00643
Class: Metabolism > Xenobiotics biodegradation and metabolism
